# Biosynthesis of various plant secondary metabolites - Aeromonas sp. ASNIH3
KEGG pathway aea00999
Organism: Aeromonas sp. ASNIH3 (Prokaryotes > Bacteria > other Gammaproteobacteria > Aeromonas)
Projected from a reference pathway through KEGG orthologs, so not all of it need apply to this organism.
Class: Metabolism > Biosynthesis of other secondary metabolites

Reactions
  L-Methionine => S-Adenosyl-L-methionine. Orthophosphate + Diphosphate + S-Adenosyl-L-methionine <=> ATP + L-Methionine + H2O (R00177, EC 2.5.1.6). Catalysed by S-adenosylmethionine synthetase: C2U39_06295.
  cis-beta-D-Glucosyl-2-hydroxycinnamate => cis-2-Hydroxycinnamate. cis-beta-D-Glucosyl-2-hydroxycinnamate + H2O <=> cis-2-Hydroxycinnamate + D-Glucose (R04998, EC 3.2.1.21). Catalysed by beta-glucosidase: C2U39_10055, C2U39_16945.
  3-Dehydroshikimate => 3,5-Dehydroshikimate. 3-Dehydroshikimate + NADP+ <=> 3,5-Dehydroshikimate + NADPH + H+ (R12885, EC 1.1.1.25). Catalysed by shikimate dehydrogenase: C2U39_00555.
